Lactobacillus delbrueckii subsp. lactis strain KCTC 3035 (Tjmoutinho/Lactobacillus): Peptidoglycan biosynthesis
Organism: Lactobacillus delbrueckii subsp. lactis
7 reactions and 5 genes.
The model file names no subsystems; reactions are grouped by the subsystem or pathway that their identifiers have in BiGG, VMH, KEGG or MetaCyc, so a group may be only a fragment of its pathway.

1. UDP-N-acetylmuramoyl-L-alanyl-D-glutamate:L-lysine gamma-ligase (ADP-forming) (rxn02009_c), EC 6.3.2.7
   ATP + L-Lysine + UDP-N-acetylmuramoyl-L-alanyl-D-glutamate <=> ADP + Phosphate + H+ + UDP-N-acetylmuramoyl-L-alanyl-D-glutamyl-L-lysine  (cytosol)
   Genes: 29397_._16_._peg_._261

2. Undecaprenyl-diphosphate phosphohydrolase (rxn03901_c), EC 3.6.1.27
   H2O + Bactoprenyl diphosphate => Phosphate + 2 H+ + Undecaprenylphosphate  (cytosol)
   Genes: 29397_._16_._peg_._1051

3. UDPMurAc(oyl-L-Ala-D-gamma-Glu-L-Lys-D-Ala-D-Ala):undecaprenyl-phosphate phospho-N-acetylmuramoyl-pentapeptide-transferase (rxn03903_c), EC 2.7.8.13
   Undecaprenylphosphate + UDPMurAc(oyl-L-Ala-D-gamma-Glu-L-Lys-D-Ala-D-Ala) <=> UMP + MurAc(oyl-L-Ala-D-gamma-Glu-L-Lys-D-Ala-D-Ala)-diphospho- undecaprenol  (cytosol)
   Genes: 29397_._16_._peg_._909

4. UDP-N-acetylmuramoyl-L-alanyl-gamma-D-glutamyl-meso-2,6-diaminopimeloyl-D-alanyl-D-alanine:undecaprenyl-phosphate phospho-N-acetylmuramoyl-pentapeptide-transferase (rxn03904_c), EC 2.7.8.13
   Undecaprenylphosphate + UDP-N-acetylmuramoyl-L-alanyl-D-glutamyl-6-carboxy-L-lysyl-D-alanyl- D-alanine <=> UMP + Undecaprenyl-diphospho-N-acetylmuramoyl-L-alanyl-D-glutamyl-meso-2-6-diaminopimeloyl-D-alanyl-D-alanine  (cytosol)
   Genes: 29397_._16_._peg_._909

5. UDP-N-acetyl-D-glucosamine:undecaprenyl-diphospho-N-acetylmuramoyl-L-alanyl-gamma-D-glutamyl-meso-2,6-diaminopimeloyl-D-alanyl-D-alanine 4-beta-N-acetylglucosaminlytransferase (rxn03408_c), EC 2.4.1.227
   UDP-N-acetylglucosamine + Undecaprenyl-diphospho-N-acetylmuramoyl-L-alanyl-D-glutamyl-meso-2-6-diaminopimeloyl-D-alanyl-D-alanine <=> UDP + Undecaprenyl-diphospho-N-acetylmuramoyl--N-acetylglucosamine-L-ala-D-glu-meso-2-6-diaminopimeloyl-D-ala-D-ala  (cytosol)
   Genes: 29397_._16_._peg_._907

6. UDP-N-acetyl-D-glucosamine:N-acetyl-alpha-D-muramyl(oyl-L-Ala-gamma-D-Glu-L-Lys-D-Ala-D-Ala)-diphosphoundecaprenol 4-beta-N-acetylglucosaminlytransferase (rxn03933_c), EC 2.4.1.227
   UDP-N-acetylglucosamine + MurAc(oyl-L-Ala-D-gamma-Glu-L-Lys-D-Ala-D-Ala)-diphospho- undecaprenol <=> UDP + Undecaprenyl-diphospho-N-acetylmuramoyl-(N-acetylglucosamine)-L-alanyl-gamma-D-glutamyl-L-lysyl-D-alanyl-D-alanine  (cytosol)
   Genes: 29397_._16_._peg_._907

7. Undecaprenyl-diphospho-N-acetylmuramoyl-(N-acetylglucosamine)-L-alanyl-gamma-D-glutamyl-L-lysyl-D-alanyl-D-alanine:ammonia ligase (ADP-forming) (rxn03407_c), EC 6.3.5.-
   ATP + NH3 + Undecaprenyl-diphospho-N-acetylmuramoyl-(N-acetylglucosamine)-L-alanyl-gamma-D-glutamyl-L-lysyl-D-alanyl-D-alanine => ADP + Phosphate + H+ + Undecaprenyl-diphospho-N-acetylmuramoyl-(N-acetylglucosamine)-L-alanyl-D-isoglutaminyl-L-lysyl-D-alanyl-D-alanine  (cytosol)
   Genes: 29397_._16_._peg_._267

Genes: 29397_._16_._peg_._907, 29397_._16_._peg_._909, 29397_._16_._peg_._261, 29397_._16_._peg_._267, 29397_._16_._peg_._1051